One subsystem of AGORA2 Escherichia coli 2362 75, a genome-scale metabolic model of Escherichia coli 2362 75, version 2.01: 1138 reactions (part 4 of 6).

reaction | equation | compartment | EC | gene rule | PMID
sn-Glycerol 3-phosphate transport via ABC system, periplasmatic | ATP [cytosol] + Glycerol 3-phosphate [periplasm] + H2O [cytosol] => ADP [cytosol] + Glycerol 3-phosphate [cytosol] + H+ [cytosol] + phosphate [cytosol] | several | 3.6.3.20 | - | -
glycerol-3-phosphate transport in via proton symport irreversible, periplasmatic | Glycerol 3-phosphate [periplasm] + H+ [periplasm] => Glycerol 3-phosphate [cytosol] + H+ [cytosol] | several | - | - | -
glycolate diffusion extracellular to periplasm | glycolate [extracellular space] <=> glycolate [periplasm] | several | - | - | -
glycolate transport via proton symport, reversible, periplasmatic | glycolate [periplasm] + H+ [periplasm] <=> glycolate [cytosol] + H+ [cytosol] | several | - | - | -
Gly-Cys diffusion extracellular to periplasm | Gly-Cys [extracellular space] <=> Gly-Cys [periplasm] | several | - | - | -
Gly-Cys ABC transporter, periplasmatic | ATP [cytosol] + Gly-Cys [periplasm] + H2O [cytosol] => ADP [cytosol] + Gly-Cys [cytosol] + H+ [cytosol] + phosphate [cytosol] | several | - | - | -
Glycerol diffusion extracellular to periplasm | Glycerol [extracellular space] <=> Glycerol [periplasm] | several | - | - | -
Glycerol Transport via Channel, periplasmatic | Glycerol [cytosol] <=> Glycerol [periplasm] | several | - | - | -
Glycyl-L-glutamine diffusion extracellular to periplasm | Glycyl-L-glutamine [extracellular space] <=> Glycyl-L-glutamine [periplasm] | several | - | - | -
Glycyl-L-glutamine transport via ABC system, periplasmatic | ATP [cytosol] + Glycyl-L-glutamine [periplasm] + H2O [cytosol] => ADP [cytosol] + Glycyl-L-glutamine [cytosol] + H+ [cytosol] + phosphate [cytosol] | several | - | - | -
Glycyl-L-glutamate diffusion extracellular to periplasm | Glycyl-L-glutamate [extracellular space] <=> Glycyl-L-glutamate [periplasm] | several | - | - | -
Glycyl-L-glutamate transport via ABC system, periplasmatic | ATP [cytosol] + Glycyl-L-glutamate [periplasm] + H2O [cytosol] => ADP [cytosol] + Glycyl-L-glutamate [cytosol] + H+ [cytosol] + phosphate [cytosol] | several | - | - | -
Glycylleucine diffusion extracellular to periplasm | Glycylleucine [extracellular space] <=> Glycylleucine [periplasm] | several | - | - | -
Transport of Glycylleucine by the Apical Pept1 Amino Acid Transporters, periplasmatic | Glycylleucine [periplasm] + H+ [periplasm] => Glycylleucine [cytosol] + H+ [cytosol] | several | - | - | -
Glycyl-L-methionine diffusion extracellular to periplasm | Glycyl-L-methionine [extracellular space] <=> Glycyl-L-methionine [periplasm] | several | - | - | -
Glycyl-L-methionine transport via ABC system, periplasmatic | ATP [cytosol] + Glycyl-L-methionine [periplasm] + H2O [cytosol] => ADP [cytosol] + Glycyl-L-methionine [cytosol] + H+ [cytosol] + phosphate [cytosol] | several | - | - | -
Glycylphenylalanine diffusion extracellular to periplasm | Glycylphenylalanine [extracellular space] <=> Glycylphenylalanine [periplasm] | several | - | - | -
Glycyl-L-phenylalanine transport via ABC system, periplasmatic | ATP [cytosol] + Glycylphenylalanine [periplasm] + H2O [cytosol] => ADP [cytosol] + Glycylphenylalanine [cytosol] + H+ [cytosol] + phosphate [cytosol] | several | - | - | -
Glycylproline diffusion extracellular to periplasm | Glycylproline [extracellular space] <=> Glycylproline [periplasm] | several | - | - | -
Glycyl-L-proline transport via ABC system, periplasmatic | ATP [cytosol] + Glycylproline [periplasm] + H2O [cytosol] => ADP [cytosol] + Glycylproline [cytosol] + H+ [cytosol] + phosphate [cytosol] | several | - | - | -
Glycyl-L-tyrosine diffusion extracellular to periplasm | Glycyl-L-tyrosine [extracellular space] <=> Glycyl-L-tyrosine [periplasm] | several | - | - | -
Glycyl-L-tyrosine transport via ABC system, periplasmatic | ATP [cytosol] + Glycyl-L-tyrosine [periplasm] + H2O [cytosol] => ADP [cytosol] + Glycyl-L-tyrosine [cytosol] + H+ [cytosol] + phosphate [cytosol] | several | - | - | -
Glycine diffusion extracellular to periplasm | Glycine [extracellular space] <=> Glycine [periplasm] | several | - | - | -
Glycine Reversible Transport via Proton Symport, periplasmatic | Glycine [periplasm] + H+ [periplasm] <=> Glycine [cytosol] + H+ [cytosol] | several | - | - | -
Gemfibrozil 1-O-Beta-Glucuronide diffusion extracellular to periplasm | Gemfibrozil 1-O-Beta-Glucuronide [extracellular space] <=> Gemfibrozil 1-O-Beta-Glucuronide [periplasm] | several | - | - | -
Glucuronate transport in via proton symport Gemfibrozil 1-O-Beta-Glucuronide, periplasmatic | Gemfibrozil 1-O-Beta-Glucuronide [periplasm] + H+ [periplasm] => Gemfibrozil 1-O-Beta-Glucuronide [cytosol] + H+ [cytosol] | several | - | - | -
M3 Glucuronide diffusion extracellular to periplasm | M3 Glucuronide [extracellular space] <=> M3 Glucuronide [periplasm] | several | - | - | -
Glucuronate transport in via proton symport M3 Glucuronide, periplasmatic | M3 Glucuronide [periplasm] + H+ [periplasm] => M3 Glucuronide [cytosol] + H+ [cytosol] | several | - | - | -
beta-glucuronidase reaction product export Gemfibrozil M3 (Benzoic Acid Metabolite), periplasmatic | Gemfibrozil M3 (Benzoic Acid Metabolite) [cytosol] => Gemfibrozil M3 (Benzoic Acid Metabolite) [periplasm] | several | - | - | -
Gemfibrozil M3 (Benzoic Acid Metabolite) diffusion extracellular to periplasm | Gemfibrozil M3 (Benzoic Acid Metabolite) [extracellular space] <=> Gemfibrozil M3 (Benzoic Acid Metabolite) [periplasm] | several | - | - | -
M2 Glucuronide diffusion extracellular to periplasm | M2 Glucuronide [extracellular space] <=> M2 Glucuronide [periplasm] | several | - | - | -
Glucuronate transport in via proton symport M2 Glucuronide, periplasmatic | M2 Glucuronide [periplasm] + H+ [periplasm] => M2 Glucuronide [cytosol] + H+ [cytosol] | several | - | - | -
beta-glucuronidase reaction product export Gemfibrozil M2 (Benzyl Alcohol Metabolite), periplasmatic | Gemfibrozil M2 (Benzyl Alcohol Metabolite) [cytosol] => Gemfibrozil M2 (Benzyl Alcohol Metabolite) [periplasm] | several | - | - | -
Gemfibrozil M2 (Benzyl Alcohol Metabolite) diffusion extracellular to periplasm | Gemfibrozil M2 (Benzyl Alcohol Metabolite) [extracellular space] <=> Gemfibrozil M2 (Benzyl Alcohol Metabolite) [periplasm] | several | - | - | -
M1 Glucuronide diffusion extracellular to periplasm | M1 Glucuronide [extracellular space] <=> M1 Glucuronide [periplasm] | several | - | - | -
Glucuronate transport in via proton symport M1 Glucuronide, periplasmatic | M1 Glucuronide [periplasm] + H+ [periplasm] => M1 Glucuronide [cytosol] + H+ [cytosol] | several | - | - | -
beta-glucuronidase reaction product export Gemfibrozil M1 (4-Ring Hydroxylated Metabolite), periplasmatic | Gemfibrozil M1 (4-Ring Hydroxylated Metabolite) [cytosol] => Gemfibrozil M1 (4-Ring Hydroxylated Metabolite) [periplasm] | several | - | - | -
Gemfibrozil M1 (4-Ring Hydroxylated Metabolite) diffusion extracellular to periplasm | Gemfibrozil M1 (4-Ring Hydroxylated Metabolite) [extracellular space] <=> Gemfibrozil M1 (4-Ring Hydroxylated Metabolite) [periplasm] | several | - | - | -
beta-glucuronidase reaction product export Gemfibrozil, periplasmatic | Gemfibrozil [cytosol] => Gemfibrozil [periplasm] | several | - | - | -
Gemfibrozil diffusion extracellular to periplasm | Gemfibrozil [extracellular space] <=> Gemfibrozil [periplasm] | several | - | - | -
Guanosine diffusion extracellular to periplasm | Guanosine [extracellular space] <=> Guanosine [periplasm] | several | - | - | -
Guanosine Transport in via Proton Symport Reversible, periplasmatic | Guanosine [periplasm] + H+ [periplasm] <=> Guanosine [cytosol] + H+ [cytosol] | several | - | - | -
glucuronide-thiomethyl-acetaminophen conjugate diffusion extracellular to periplasm | glucuronide-thiomethyl-acetaminophen conjugate [extracellular space] <=> glucuronide-thiomethyl-acetaminophen conjugate [periplasm] | several | - | - | -
Glucuronate transport in via proton symport glucuronide-thiomethyl-acetaminophen conjugate, periplasmatic | glucuronide-thiomethyl-acetaminophen conjugate [periplasm] + H+ [periplasm] => glucuronide-thiomethyl-acetaminophen conjugate [cytosol] + H+ [cytosol] | several | - | - | -
Water diffusion extracellular to periplasm | H2O [extracellular space] <=> H2O [periplasm] | several | - | - | -
H2O Transport via Diffusion, periplasmatic | H2O [periplasm] <=> H2O [cytosol] | several | - | - | -
hydrogen transport, periplasmatic | Hydrogen [cytosol] <=> Hydrogen [periplasm] | several | - | - | -
Hydrogen diffusion extracellular to periplasm | Hydrogen [extracellular space] <=> Hydrogen [periplasm] | several | - | - | -
Hexadecanoate (n-C16:0) diffusion extracellular to periplasm | Hexadecanoate (n-C16:0) [extracellular space] <=> Hexadecanoate (n-C16:0) [periplasm] | several | - | - | -
Hexadecanoate transport via proton symport, periplasmatic | H+ [periplasm] + Hexadecanoate (n-C16:0) [periplasm] => H+ [cytosol] + Hexadecanoate (n-C16:0) [cytosol] | several | - | - | -
hexanesulfonate diffusion extracellular to periplasm | hexanesulfonate [extracellular space] <=> hexanesulfonate [periplasm] | several | - | - | -
hexanesulfonate transport via ABC system, periplasmatic | ATP [cytosol] + H2O [cytosol] + hexanesulfonate [periplasm] => ADP [cytosol] + H+ [cytosol] + hexanesulfonate [cytosol] + phosphate [cytosol] | several | - | - | -
Mercury (Hg+2) ABC transporter, periplasmatic | ATP [cytosol] + H2O [cytosol] + Hg2+ [cytosol] => ADP [cytosol] + H+ [cytosol] + Hg2+ [periplasm] + phosphate [cytosol] | several | - | - | -
Hg2+ diffusion extracellular to periplasm | Hg2+ [extracellular space] <=> Hg2+ [periplasm] | several | - | - | -
L-histidine diffusion extracellular to periplasm | L-histidine [extracellular space] <=> L-histidine [periplasm] | several | - | - | -
Transport of L-Histidine by Y+ Transporter, periplasmatic | L-histidine [cytosol] <=> L-histidine [periplasm] | several | - | - | -
L-histidine transport via ABC system, periplasmatic | ATP [cytosol] + H2O [cytosol] + L-histidine [periplasm] => ADP [cytosol] + H+ [cytosol] + L-histidine [cytosol] + phosphate [cytosol] | several | 3.6.3.21 | - | -
L histidine transport in via proton symport, periplasmatic | H+ [periplasm] + L-histidine [periplasm] => H+ [cytosol] + L-histidine [cytosol] | several | - | - | -
Hesperetin 3,7-Diglucuronide diffusion extracellular to periplasm | Hesperetin 3,7-Diglucuronide [extracellular space] <=> Hesperetin 3,7-Diglucuronide [periplasm] | several | - | - | -
Glucuronate transport in via proton symport Hesperetin 3 7-Diglucuronide, periplasmatic | H+ [periplasm] + Hesperetin 3,7-Diglucuronide [periplasm] => H+ [cytosol] + Hesperetin 3,7-Diglucuronide [cytosol] | several | - | - | -
Hesperetin 3-O-Glucuronide 7-Sulfate diffusion extracellular to periplasm | Hesperetin 3-O-Glucuronide 7-Sulfate [extracellular space] <=> Hesperetin 3-O-Glucuronide 7-Sulfate [periplasm] | several | - | - | -
Glucuronate transport in via proton symport Hesperetin 3-O-Glucuronide 7-Sulfate, periplasmatic | H+ [periplasm] + Hesperetin 3-O-Glucuronide 7-Sulfate [periplasm] => H+ [cytosol] + Hesperetin 3-O-Glucuronide 7-Sulfate [cytosol] | several | - | - | -
Hesperetin 3-O-Glucuronide (Aglycone Of Hesperidin) diffusion extracellular to periplasm | Hesperetin 3-O-Glucuronide (Aglycone Of Hesperidin) [extracellular space] <=> Hesperetin 3-O-Glucuronide (Aglycone Of Hesperidin) [periplasm] | several | - | - | -
Glucuronate transport in via proton symport Hesperetin 3-O-Glucuronide (Aglycone Of Hesperidin), periplasmatic | H+ [periplasm] + Hesperetin 3-O-Glucuronide (Aglycone Of Hesperidin) [periplasm] => H+ [cytosol] + Hesperetin 3-O-Glucuronide (Aglycone Of Hesperidin) [cytosol] | several | - | - | -
beta-glucuronidase reaction product export Hesperetin 3-O-Glucuronide (Aglycone Of Hesperidin), periplasmatic | Hesperetin 3-O-Glucuronide (Aglycone Of Hesperidin) [cytosol] => Hesperetin 3-O-Glucuronide (Aglycone Of Hesperidin) [periplasm] | several | - | - | -
beta-glucuronidase reaction product export Hesperetin 3-O-Sulfate, periplasmatic | Hesperetin 3-O-Sulfate [cytosol] => Hesperetin 3-O-Sulfate [periplasm] | several | - | - | -
Hesperetin 3-O-Sulfate diffusion extracellular to periplasm | Hesperetin 3-O-Sulfate [extracellular space] <=> Hesperetin 3-O-Sulfate [periplasm] | several | - | - | -
Hesperetin 7-O-Glucuronide 3-Sulfate diffusion extracellular to periplasm | Hesperetin 7-O-Glucuronide 3-Sulfate [extracellular space] <=> Hesperetin 7-O-Glucuronide 3-Sulfate [periplasm] | several | - | - | -
Glucuronate transport in via proton symport Hesperetin 7-O-Glucuronide 3-Sulfate, periplasmatic | H+ [periplasm] + Hesperetin 7-O-Glucuronide 3-Sulfate [periplasm] => H+ [cytosol] + Hesperetin 7-O-Glucuronide 3-Sulfate [cytosol] | several | - | - | -
Hesperetin 7-O-Glucuronide (Aglycone Of Hesperidin) diffusion extracellular to periplasm | Hesperetin 7-O-Glucuronide (Aglycone Of Hesperidin) [extracellular space] <=> Hesperetin 7-O-Glucuronide (Aglycone Of Hesperidin) [periplasm] | several | - | - | -
Glucuronate transport in via proton symport Hesperetin 7-O-Glucuronide (Aglycone Of Hesperidin), periplasmatic | H+ [periplasm] + Hesperetin 7-O-Glucuronide (Aglycone Of Hesperidin) [periplasm] => H+ [cytosol] + Hesperetin 7-O-Glucuronide (Aglycone Of Hesperidin) [cytosol] | several | - | - | -
beta-glucuronidase reaction product export Hesperetin 7-O-Glucuronide (Aglycone Of Hesperidin), periplasmatic | Hesperetin 7-O-Glucuronide (Aglycone Of Hesperidin) [cytosol] => Hesperetin 7-O-Glucuronide (Aglycone Of Hesperidin) [periplasm] | several | - | - | -
beta-glucuronidase reaction product export Hesperetin 7-O-Sulfate, periplasmatic | Hesperetin 7-O-Sulfate [cytosol] => Hesperetin 7-O-Sulfate [periplasm] | several | - | - | -
Hesperetin 7-O-Sulfate diffusion extracellular to periplasm | Hesperetin 7-O-Sulfate [extracellular space] <=> Hesperetin 7-O-Sulfate [periplasm] | several | - | - | -
beta-glucuronidase reaction product export Hesperetin, periplasmatic | Hesperetin [cytosol] => Hesperetin [periplasm] | several | - | - | -
Hesperetin diffusion extracellular to periplasm | Hesperetin [extracellular space] <=> Hesperetin [periplasm] | several | - | - | -
Hypoxanthine diffusion extracellular to periplasm | Hypoxanthine [extracellular space] <=> Hypoxanthine [periplasm] | several | - | - | -
Hypoxanthine transport irreversible, periplasmatic | Hypoxanthine [periplasm] => Hypoxanthine [cytosol] | several | - | - | -
proton diffusion extracellular to periplasm | H+ [extracellular space] <=> H+ [periplasm] | several | - | - | -
ibuprofen acyl glucuronide diffusion extracellular to periplasm | ibuprofen acyl glucuronide [extracellular space] <=> ibuprofen acyl glucuronide [periplasm] | several | - | - | -
Glucuronate transport in via proton symport ibuprofen acyl glucuronide, periplasmatic | H+ [periplasm] + ibuprofen acyl glucuronide [periplasm] => H+ [cytosol] + ibuprofen acyl glucuronide [cytosol] | several | - | - | -
beta-glucuronidase reaction product export ibuprofen-S, periplasmatic | ibuprofen-S [cytosol] => ibuprofen-S [periplasm] | several | - | - | -
ibuprofen-S diffusion extracellular to periplasm | ibuprofen-S [extracellular space] <=> ibuprofen-S [periplasm] | several | - | - | -
L-Idonate diffusion extracellular to periplasm | L-Idonate [extracellular space] <=> L-Idonate [periplasm] | several | - | - | -
L-idonate transport via proton symport, reversible, periplasmatic | H+ [periplasm] + L-Idonate [periplasm] <=> H+ [cytosol] + L-Idonate [cytosol] | several | 3.6.3 | - | -
L-isoleucine diffusion extracellular to periplasm | L-isoleucine [extracellular space] <=> L-isoleucine [periplasm] | several | - | - | -
L-isoleucine transport via ABC system, periplasmatic | ATP [cytosol] + H2O [cytosol] + L-isoleucine [periplasm] => ADP [cytosol] + H+ [cytosol] + L-isoleucine [cytosol] + phosphate [cytosol] | several | - | - | -
L-isoleucine reversible transport via proton symport, periplasmatic | H+ [periplasm] + L-isoleucine [periplasm] <=> H+ [cytosol] + L-isoleucine [cytosol] | several | - | - | -
Indomethacin Glucuronide diffusion extracellular to periplasm | Indomethacin Glucuronide [extracellular space] <=> Indomethacin Glucuronide [periplasm] | several | - | - | -
Glucuronate transport in via proton symport Indomethacin Glucuronide, periplasmatic | H+ [periplasm] + Indomethacin Glucuronide [periplasm] => H+ [cytosol] + Indomethacin Glucuronide [cytosol] | several | - | - | -
beta-glucuronidase reaction product export Indomethacin, periplasmatic | Indomethacin [cytosol] => Indomethacin [periplasm] | several | - | - | -
Indomethacin diffusion extracellular to periplasm | Indomethacin [extracellular space] <=> Indomethacin [periplasm] | several | - | - | -
indole-3-acetate diffusion extracellular to periplasm | indole-3-acetate [extracellular space] <=> indole-3-acetate [periplasm] | several | - | - | -
Indole-3-acetate transport in via proton symport reversible, periplasmatic | H+ [periplasm] + indole-3-acetate [periplasm] <=> H+ [cytosol] + indole-3-acetate [cytosol] | several | - | - | -
Indole diffusion extracellular to periplasm | Indole [extracellular space] <=> Indole [periplasm] | several | - | - | -
Indole transport via proton symport, reversible, periplasmatic | H+ [periplasm] + Indole [periplasm] <=> H+ [cytosol] + Indole [cytosol] | several | - | - | -
Inosine diffusion extracellular to periplasm | Inosine [extracellular space] <=> Inosine [periplasm] | several | - | - | -
Inosine Transport in via Proton Symport, Reversible, periplasmatic | H+ [periplasm] + Inosine [periplasm] <=> H+ [cytosol] + Inosine [cytosol] | several | - | - | -
Indanyl Glucuronide M1 diffusion extracellular to periplasm | Indanyl Glucuronide M1 [extracellular space] <=> Indanyl Glucuronide M1 [periplasm] | several | - | - | -
Glucuronate transport in via proton symport Indanyl Glucuronide M1, periplasmatic | H+ [periplasm] + Indanyl Glucuronide M1 [periplasm] => H+ [cytosol] + Indanyl Glucuronide M1 [cytosol] | several | - | - | -
beta-glucuronidase reaction product export Indinavir, periplasmatic | Indinavir [cytosol] => Indinavir [periplasm] | several | - | - | -
Indinavir diffusion extracellular to periplasm | Indinavir [extracellular space] <=> Indinavir [periplasm] | several | - | - | -
Isethionic acid diffusion extracellular to periplasm | Isethionic acid [extracellular space] <=> Isethionic acid [periplasm] | several | - | - | -
isethionate transport via ABC system, periplasmatic | ATP [cytosol] + H2O [cytosol] + Isethionic acid [periplasm] => ADP [cytosol] + H+ [cytosol] + Isethionic acid [cytosol] + phosphate [cytosol] | several | - | - | -
Isoniazid diffusion extracellular to periplasm | Isoniazid [extracellular space] <=> Isoniazid [periplasm] | several | - | - | -
Isoniazid permease, periplasmatic | Isoniazid [periplasm] <=> Isoniazid [cytosol] | several | - | - | -
Isosorbide 5-Mononitrate 2-Beta-D-Glucuronide diffusion extracellular to periplasm | Isosorbide 5-Mononitrate 2-Beta-D-Glucuronide [extracellular space] <=> Isosorbide 5-Mononitrate 2-Beta-D-Glucuronide [periplasm] | several | - | - | -
Glucuronate transport in via proton symport Isosorbide 5-Mononitrate 2-Beta-D-Glucuronide, periplasmatic | H+ [periplasm] + Isosorbide 5-Mononitrate 2-Beta-D-Glucuronide [periplasm] => H+ [cytosol] + Isosorbide 5-Mononitrate 2-Beta-D-Glucuronide [cytosol] | several | - | - | -
beta-glucuronidase reaction product export Isosorbide 5-Mononitrate, periplasmatic | Isosorbide 5-Mononitrate [cytosol] => Isosorbide 5-Mononitrate [periplasm] | several | - | - | -
Isosorbide 5-Mononitrate  diffusion extracellular to periplasm | Isosorbide 5-Mononitrate [extracellular space] <=> Isosorbide 5-Mononitrate [periplasm] | several | - | - | -
Ketoprofen Glucuronide diffusion extracellular to periplasm | Ketoprofen Glucuronide [extracellular space] <=> Ketoprofen Glucuronide [periplasm] | several | - | - | -
Glucuronate transport in via proton symport Ketoprofen Glucuronide, periplasmatic | H+ [periplasm] + Ketoprofen Glucuronide [periplasm] => H+ [cytosol] + Ketoprofen Glucuronide [cytosol] | several | - | - | -
beta-glucuronidase reaction product export Ketoprofen (2-(3-Benzoylphenyl)Propionic Acid), periplasmatic | Ketoprofen (2-(3-Benzoylphenyl)Propionic Acid) [cytosol] => Ketoprofen (2-(3-Benzoylphenyl)Propionic Acid) [periplasm] | several | - | - | -
Ketoprofen (2-(3-Benzoylphenyl)Propionic Acid) diffusion extracellular to periplasm | Ketoprofen (2-(3-Benzoylphenyl)Propionic Acid) [extracellular space] <=> Ketoprofen (2-(3-Benzoylphenyl)Propionic Acid) [periplasm] | several | - | - | -
potassium diffusion extracellular to periplasm | potassium [extracellular space] <=> potassium [periplasm] | several | - | - | -
potassium transport via uniport reversible (facilitated diffusion), periplasmatic | potassium [periplasm] <=> potassium [cytosol] | several | - | - | -
potassium proton antiporter irreversible, periplasmatic | H+ [periplasm] + potassium [cytosol] => H+ [cytosol] + potassium [periplasm] | several | - | - | -
Lactulose diffusion extracellular to periplasm | Lactulose [extracellular space] <=> Lactulose [periplasm] | several | - | - | -
Lactulose transport via proton symport, periplasmatic | H+ [periplasm] + Lactulose [periplasm] <=> H+ [cytosol] + Lactulose [cytosol] | several | - | - | -
D-lactate diffusion extracellular to periplasm | D-lactate [extracellular space] <=> D-lactate [periplasm] | several | - | - | -
D-Lactate Transport via Proton Symport, periplasmatic | H+ [periplasm] + D-lactate [periplasm] <=> H+ [cytosol] + D-lactate [cytosol] | several | - | - | -
L-lactate diffusion extracellular to periplasm | L-lactate [extracellular space] <=> L-lactate [periplasm] | several | - | - | -
L-Lactate Reversible Transport via Proton Symport, periplasmatic | H+ [periplasm] + L-lactate [periplasm] <=> H+ [cytosol] + L-lactate [cytosol] | several | - | - | -
Lactose diffusion extracellular to periplasm | Lactose [extracellular space] <=> Lactose [periplasm] | several | - | - | -
lactose transport via ABC system (import), periplasmatic | ATP [cytosol] + H2O [cytosol] + Lactose [periplasm] => ADP [cytosol] + H+ [cytosol] + Lactose [cytosol] + phosphate [cytosol] | several | - | - | -
Lactose transport via proton symport, periplasmatic | H+ [periplasm] + Lactose [periplasm] <=> H+ [cytosol] + Lactose [cytosol] | several | - | - | -
L-cysteate(1-) diffusion extracellular to periplasm | L-cysteate(1-) [extracellular space] <=> L-cysteate(1-) [periplasm] | several | - | - | -
L-cysteate transport via ABC system, periplasmatic | L-cysteate(1-) [periplasm] + ATP [cytosol] + H2O [cytosol] => L-cysteate(1-) [cytosol] + ADP [cytosol] + H+ [cytosol] + phosphate [cytosol] | several | - | - | -
L-leucine diffusion extracellular to periplasm | L-leucine [extracellular space] <=> L-leucine [periplasm] | several | - | - | -
L-leucine transport via ABC system, periplasmatic | ATP [cytosol] + H2O [cytosol] + L-leucine [periplasm] => ADP [cytosol] + H+ [cytosol] + L-leucine [cytosol] + phosphate [cytosol] | several | - | - | -
L-leucine reversible transport via proton symport, periplasmatic | H+ [periplasm] + L-leucine [periplasm] <=> H+ [cytosol] + L-leucine [cytosol] | several | - | - | -
beta-glucuronidase reaction product export Losartan-E3174/ losartan-M6, periplasmatic | Losartan-E3174/ losartan-M6 [cytosol] => Losartan-E3174/ losartan-M6 [periplasm] | several | - | - | -
Losartan-E3174/ losartan-M6 diffusion extracellular to periplasm | Losartan-E3174/ losartan-M6 [extracellular space] <=> Losartan-E3174/ losartan-M6 [periplasm] | several | - | - | -
Losartan-N1-glucuronide diffusion extracellular to periplasm | Losartan-N1-glucuronide [extracellular space] <=> Losartan-N1-glucuronide [periplasm] | several | - | - | -
Glucuronate transport in via proton symport Losartan-N1-glucuronide, periplasmatic | H+ [periplasm] + Losartan-N1-glucuronide [periplasm] => H+ [cytosol] + Losartan-N1-glucuronide [cytosol] | several | - | - | -
Losartan-M4 (glucuronide derivative) diffusion extracellular to periplasm | Losartan-M4 (glucuronide derivative) [extracellular space] <=> Losartan-M4 (glucuronide derivative) [periplasm] | several | - | - | -
Glucuronate transport in via proton symport Losartan-M4 (glucuronide derivative), periplasmatic | H+ [periplasm] + Losartan-M4 (glucuronide derivative) [periplasm] => H+ [cytosol] + Losartan-M4 (glucuronide derivative) [cytosol] | several | - | - | -
Losartan-N2-glucuronide / Losartan-M7 diffusion extracellular to periplasm | Losartan-N2-glucuronide / Losartan-M7 [extracellular space] <=> Losartan-N2-glucuronide / Losartan-M7 [periplasm] | several | - | - | -
Glucuronate transport in via proton symport Losartan-N2-glucuronide / Losartan-M7, periplasmatic | H+ [periplasm] + Losartan-N2-glucuronide / Losartan-M7 [periplasm] => H+ [cytosol] + Losartan-N2-glucuronide / Losartan-M7 [cytosol] | several | - | - | -
beta-glucuronidase reaction product export Losartan, periplasmatic | Losartan [cytosol] => Losartan [periplasm] | several | - | - | -
Losartan diffusion extracellular to periplasm | Losartan [extracellular space] <=> Losartan [periplasm] | several | - | - | -
L-lysine diffusion extracellular to periplasm | L-lysine [extracellular space] <=> L-lysine [periplasm] | several | - | - | -
Glycodeoxycholic Acid diffusion extracellular to periplasm | Glycodeoxycholic Acid [extracellular space] <=> Glycodeoxycholic Acid [periplasm] | several | - | - | -
Maltohexaose diffusion extracellular to periplasm | Maltohexaose [extracellular space] <=> Maltohexaose [periplasm] | several | - | - | -
maltohexaose transport via ABC system, periplasmatic | ATP [cytosol] + H2O [cytosol] + Maltohexaose [periplasm] => ADP [cytosol] + H+ [cytosol] + Maltohexaose [cytosol] + phosphate [cytosol] | several | - | - | -
maltotriose diffusion extracellular to periplasm | maltotriose [extracellular space] <=> maltotriose [periplasm] | several | - | - | -
Maltotriose transport via ABC system, periplasmatic | ATP [cytosol] + H2O [cytosol] + maltotriose [periplasm] => ADP [cytosol] + H+ [cytosol] + maltotriose [cytosol] + phosphate [cytosol] | several | 3.6.3 | - | -
Maltose diffusion extracellular to periplasm | Maltose [extracellular space] <=> Maltose [periplasm] | several | - | - | -
maltose transport via ABC system, periplasmatic | ATP [cytosol] + H2O [cytosol] + Maltose [periplasm] => ADP [cytosol] + H+ [cytosol] + Maltose [cytosol] + phosphate [cytosol] | several | 3.6.3.19 | - | -
maltose transport via PEP:Pyr PTS, periplasmatic | Maltose [periplasm] + Phosphoenolpyruvate [cytosol] => Maltose 6-phosphate [cytosol] + Pyruvate [cytosol] | several | - | - | -
(S)-malate(2-) diffusion extracellular to periplasm | L-malate [extracellular space] <=> L-malate [periplasm] | several | - | - | -
Malate transport via proton symport (2 H), periplasmatic | 2 H+ [periplasm] + L-malate [periplasm] => 2 H+ [cytosol] + L-malate [cytosol] | several | - | - | -
L-malate reversible transport via proton symport, periplasmatic | H+ [periplasm] + L-malate [periplasm] <=> H+ [cytosol] + L-malate [cytosol] | several | - | - | -
D-Mannose 6-phosphate diffusion extracellular to periplasm | D-Mannose 6-phosphate [extracellular space] <=> D-Mannose 6-phosphate [periplasm] | several | - | - | -
Mannose-6-phosphate transport via phosphate antiport, periplasmatic | D-Mannose 6-phosphate [periplasm] + 2 phosphate [cytosol] => D-Mannose 6-phosphate [cytosol] + 2 phosphate [periplasm] | several | - | - | -
mannotriose (beta-1,4) diffusion extracellular to periplasm | mannotriose (beta-1,4) [extracellular space] <=> mannotriose (beta-1,4) [periplasm] | several | - | - | -
mannotriose transport via ABC transporter, periplasmatic | ATP [cytosol] + H2O [cytosol] + mannotriose (beta-1,4) [periplasm] => ADP [cytosol] + H+ [cytosol] + mannotriose (beta-1,4) [cytosol] + phosphate [cytosol] | several | - | - | -
D-Mannose diffusion extracellular to periplasm | D-Mannose [extracellular space] <=> D-Mannose [periplasm] | several | - | - | -
mannose transport via ABC transporter, periplasmatic | ATP [cytosol] + H2O [cytosol] + D-Mannose [periplasm] => ADP [cytosol] + H+ [cytosol] + D-Mannose [cytosol] + phosphate [cytosol] | several | - | - | -
D-mannose transport via PEP:Pyr PTS, periplasmatic | D-Mannose [periplasm] + Phosphoenolpyruvate [cytosol] => D-Mannose 6-phosphate [cytosol] + Pyruvate [cytosol] | several | - | - | -
Midazolam-Glucuronide diffusion extracellular to periplasm | Midazolam-Glucuronide [extracellular space] <=> Midazolam-Glucuronide [periplasm] | several | - | - | -
Glucuronate transport in via proton symport Midazolam-glucuronide, periplasmatic | H+ [periplasm] + Midazolam-Glucuronide [periplasm] => H+ [cytosol] + Midazolam-Glucuronide [cytosol] | several | - | - | -
Midazolam Glucuronide diffusion extracellular to periplasm | Midazolam Glucuronide [extracellular space] <=> Midazolam Glucuronide [periplasm] | several | - | - | -
Glucuronate transport in via proton symport Midazolam Glucuronide, periplasmatic | H+ [periplasm] + Midazolam Glucuronide [periplasm] => H+ [cytosol] + Midazolam Glucuronide [cytosol] | several | - | - | -
beta-glucuronidase reaction product export Midazolam, periplasmatic | Midazolam [cytosol] => Midazolam [periplasm] | several | - | - | -
Midazolam diffusion extracellular to periplasm | Midazolam [extracellular space] <=> Midazolam [periplasm] | several | - | - | -
methanol diffusion extracellular to periplasm | methanol [extracellular space] <=> methanol [periplasm] | several | - | - | -
Methanol Diffusion, periplasmatic | methanol [periplasm] <=> methanol [cytosol] | several | - | - | -
L-methionyl-L-alanine diffusion extracellular to periplasm | L-methionyl-L-alanine [extracellular space] <=> L-methionyl-L-alanine [periplasm] | several | - | - | -
L-methionyl-L-alanine transport via ABC system, periplasmatic | ATP [cytosol] + H2O [cytosol] + L-methionyl-L-alanine [periplasm] => ADP [cytosol] + H+ [cytosol] + L-methionyl-L-alanine [cytosol] + phosphate [cytosol] | several | - | - | -
L-methionine-R-sulfoxide diffusion extracellular to periplasm | L-methionine-R-sulfoxide [extracellular space] <=> L-methionine-R-sulfoxide [periplasm] | several | - | - | -
L-methionine R-oxide transport via ABC system, periplasmatic | ATP [cytosol] + H2O [cytosol] + L-methionine-R-sulfoxide [periplasm] => ADP [cytosol] + H+ [cytosol] + L-methionine-R-sulfoxide [cytosol] + phosphate [cytosol] | several | - | - | -
L-Methionine Sulfoxide diffusion extracellular to periplasm | L-Methionine Sulfoxide [extracellular space] <=> L-Methionine Sulfoxide [periplasm] | several | - | - | -
L-methionine S-oxide transport via ABC system, periplasmatic | ATP [cytosol] + H2O [cytosol] + L-Methionine Sulfoxide [periplasm] => ADP [cytosol] + H+ [cytosol] + L-Methionine Sulfoxide [cytosol] + phosphate [cytosol] | several | - | - | -
D-Methionine diffusion extracellular to periplasm | D-Methionine [extracellular space] <=> D-Methionine [periplasm] | several | - | - | -
D-methionine transport via ABC system, periplasmatic | ATP [cytosol] + H2O [cytosol] + D-Methionine [periplasm] => ADP [cytosol] + H+ [cytosol] + D-Methionine [cytosol] + phosphate [cytosol] | several | - | - | -
L-methionine diffusion extracellular to periplasm | L-methionine [extracellular space] <=> L-methionine [periplasm] | several | - | - | -
L-methionine transport via ABC system, periplasmatic | ATP [cytosol] + H2O [cytosol] + L-methionine [periplasm] => ADP [cytosol] + H+ [cytosol] + L-methionine [cytosol] + phosphate [cytosol] | several | - | - | -
magnesium diffusion extracellular to periplasm | magnesium [extracellular space] <=> magnesium [periplasm] | several | - | - | -
magnesium transport via ABC system, periplasmatic | ATP [cytosol] + H2O [cytosol] + magnesium [periplasm] => ADP [cytosol] + H+ [cytosol] + magnesium [cytosol] + phosphate [cytosol] | several | - | - | -
magnesium transport in/out via permease (no H+), periplasmatic | magnesium [cytosol] <=> magnesium [periplasm] | several | - | - | -
Misonidazole Glucuronide diffusion extracellular to periplasm | Misonidazole Glucuronide [extracellular space] <=> Misonidazole Glucuronide [periplasm] | several | - | - | -
Glucuronate transport in via proton symport Misonidazole Glucuronide, periplasmatic | H+ [periplasm] + Misonidazole Glucuronide [periplasm] => H+ [cytosol] + Misonidazole Glucuronide [cytosol] | several | - | - | -
beta-glucuronidase reaction product export Misonidazole, periplasmatic | Misonidazole [cytosol] => Misonidazole [periplasm] | several | - | - | -
Misonidazole diffusion extracellular to periplasm | Misonidazole [extracellular space] <=> Misonidazole [periplasm] | several | - | - | -
Menaquinone Secretion/ Uptake (Menaquinone 8), periplasmatic | Menaquinone 8 [cytosol] <=> Menaquinone 8 [periplasm] | several | - | - | -
Menaquinone 8 diffusion extracellular to periplasm | Menaquinone 8 [extracellular space] <=> Menaquinone 8 [periplasm] | several | - | - | -
Mn2+ diffusion extracellular to periplasm | Mn2+ [extracellular space] <=> Mn2+ [periplasm] | several | - | - | -
manganese transport in via proton symport, periplasmatic | H+ [periplasm] + Mn2+ [periplasm] => H+ [cytosol] + Mn2+ [cytosol] | several | - | - | -
D-Mannitol diffusion extracellular to periplasm | D-Mannitol [extracellular space] <=> D-Mannitol [periplasm] | several | - | - | -
mannitol transport via PEP:Pyr PTS, periplasmatic | D-Mannitol [periplasm] + Phosphoenolpyruvate [cytosol] => D-Mannitol 1-phosphate [cytosol] + Pyruvate [cytosol] | several | - | - | -
3-(n-Morpholino)Propanesulfonic Acid diffusion extracellular to periplasm | 3-(n-Morpholino)Propanesulfonic Acid [extracellular space] <=> 3-(n-Morpholino)Propanesulfonic Acid [periplasm] | several | - | - | -
MOPS transport via ABC system, periplasmatic | ATP [cytosol] + H2O [cytosol] + 3-(n-Morpholino)Propanesulfonic Acid [periplasm] => ADP [cytosol] + H+ [cytosol] + 3-(n-Morpholino)Propanesulfonic Acid [cytosol] + phosphate [cytosol] | several | - | - | -

Subsystem: Transport, periplasmatic